output_pathwaytools_sf301 (PaulineGHG/aucomana): tRNA charging
Organism: an organism or community that the file does not name
20 reactions and 23 genes.

1. alanyl-tRNA synthetase (ALANINE--TRNA-LIGASE-RXN)
   a tRNAAla + ATP + L-alanine -> an L-alanyl-[tRNAAla] + diphosphate + AMP  (cytosol)
   Genes: SF2720

2. arginine tRNA synthetase (ARGININE--TRNA-LIGASE-RXN)
   a tRNAArg + L-arginine + ATP -> an L-arginyl-[tRNAArg] + diphosphate + AMP  (cytosol)
   Genes: SF1917

3. asparagine tRNA synthetase (ASPARAGINE--TRNA-LIGASE-RXN)
   tRNAAsn + ATP + L-asparagine -> an L-asparaginyl-[tRNAAsn] + diphosphate + AMP  (cytosol)
   Genes: SF0927

4. aspartate tRNA synthetase (ASPARTATE--TRNA-LIGASE-RXN)
   ATP + tRNAasp + L-aspartate -> an L-aspartyl-[tRNAasp] + diphosphate + AMP  (cytosol)
   Genes: SF1876

5. cysteine tRNA synthetase (CYSTEINE--TRNA-LIGASE-RXN)
   a tRNACys + ATP + L-cysteine -> an L-cysteinyl-[tRNACys] + diphosphate + AMP  (cytosol)
   Genes: SF0457

6. glutamate tRNA synthetase, catalytic subunit (GLURS-RXN)
   ATP + a tRNAglu + L-glutamate -> an L-glutamyl-[tRNAGlu] + diphosphate + AMP  (cytosol)
   Genes: SF2462

7. glutamine tRNA synthetase (GLUTAMINE--TRNA-LIGASE-RXN)
   a tRNAGln + ATP + L-glutamine -> an L-glutaminyl-[tRNAGln] + diphosphate + AMP  (cytosol)
   Genes: SF0613

8. glycine tRNA synthetase (GLYCINE--TRNA-LIGASE-RXN)
   a tRNAGly + glycine + ATP -> a glycyl-[tRNAGly] + diphosphate + AMP  (cytosol)
   Genes: (SF3602) or (SF3603)

9. histidine tRNA synthetase (HISTIDINE--TRNA-LIGASE-RXN)
   a tRNAHis + ATP + L-histidine -> an L-histidyl-[tRNAHis] + diphosphate + AMP  (cytosol)
   Genes: SF2560

10. isoleucine tRNA synthetase (ISOLEUCINE--TRNA-LIGASE-RXN)
   a tRNAIle + L-isoleucine + ATP -> an L-isoleucyl-[tRNAIle] + diphosphate + AMP  (cytosol)
   Genes: SF0022

11. leucine tRNA synthetase (LEUCINE--TRNA-LIGASE-RXN)
   a tRNALeu + ATP + L-leucine -> an L-leucyl-[tRNALeu] + diphosphate + AMP  (cytosol)
   Genes: SF0639

12. lysine tRNA synthetase (LYSINE--TRNA-LIGASE-RXN)
   L-lysine + ATP + a tRNALys -> an L-lysyl-[tRNALys] + diphosphate + AMP  (cytosol)
   Genes: (SF4313) or (SF2876)

13. methionine tRNA synthetase (METHIONINE--TRNA-LIGASE-RXN)
   elongator tRNAMet + ATP + L-methionine -> an L-methionyl-[elongator tRNAMet] + diphosphate + AMP  (cytosol)
   Genes: SF2179

14. phenylalanine tRNA synthetase (PHENYLALANINE--TRNA-LIGASE-RXN)
   ATP + a tRNAPhe + L-phenylalanine -> an L-phenylalanyl-[tRNAPhe] + diphosphate + AMP  (cytosol)
   Genes: (SF1517) or (SF1518)

15. proline tRNA synthetase (PROLINE--TRNA-LIGASE-RXN)
   a tRNAPro + L-proline + ATP -> an L-prolyl-[tRNAPro] + diphosphate + AMP  (cytosol)
   Genes: SF0185

16. serine tRNA synthetase (SERINE--TRNA-LIGASE-RXN)
   a tRNAser + L-serine + ATP -> an L-seryl-[tRNAser] + diphosphate + AMP  (cytosol)
   Genes: SF0852

17. threonine tRNA synthetase (THREONINE--TRNA-LIGASE-RXN)
   a tRNAThr + L-threonine + ATP -> an L-threonyl-[tRNAThr] + diphosphate + AMP  (cytosol)
   Genes: SF1512

18. tryptophan tRNA synthetase (TRYPTOPHAN--TRNA-LIGASE-RXN)
   a tRNATrp + ATP + L-tryptophan -> AMP + diphosphate + an L-tryptophanyl-[tRNATrp]  (cytosol)
   Genes: SF3402

19. tyrosine tRNA synthetase (TYROSINE--TRNA-LIGASE-RXN)
   a tRNATyr + L-tyrosine + ATP -> an L-tyrosyl-[tRNATyr] + diphosphate + AMP  (cytosol)
   Genes: SF1662

20. valine tRNA synthetase (VALINE--TRNA-LIGASE-RXN)
   a tRNAVal + L-valine + ATP -> an L-valyl-[tRNAVal] + diphosphate + AMP  (cytosol)
   Genes: SF4231

Genes: SF2720, SF1917, SF0927, SF1876, SF0457, SF2462, SF0613, SF3602, SF3603, SF2560, SF0022, SF0639, SF4313, SF2876, SF2179, SF1517, SF1518, SF0185, SF0852, SF1512, SF3402, SF1662, SF4231